Lactobacillus reuteri strain 609e (Tjmoutinho/Lactobacillus): Ubiquinone and other terpenoid-quinone biosynthesis
Organism: Limosilactobacillus reuteri
13 reactions and 9 genes.
The model file names no subsystems; reactions are grouped by the subsystem or pathway that their identifiers have in BiGG, VMH, KEGG or MetaCyc, so a group may be only a fragment of its pathway.

1. L-Tyrosine:2-oxoglutarate aminotransferase, EC 2.6.1.1, 2.6.1.5, 2.6.1.57
   2-Oxoglutarate + L-Tyrosine <-> L-Glutamate + p-hydroxyphenylpyruvate  (cytosol)
   Genes: 1598_._318_._peg_._2102

2. Chorismate hydroxymutase, EC 5.4.4.2, 5.4.99.6
   Chorismate <-> Isochorismate  (cytosol)
   Genes: 1598_._318_._peg_._1897 or 1598_._318_._peg_._1897 or 1598_._318_._peg_._1897

3. 2-succinyl-5-enolpyruvyl-6-hydroxy-3-cyclohexene-1-carboxylate synthase, EC 2.2.1.9
   2-Oxoglutarate + H+ + Isochorismate -> CO2 + 2-Succinyl-5-enolpyruvyl-6-hydroxy-3-cyclohexene-1-carboxylate  (cytosol)
   Genes: 1598_._318_._peg_._1896

4. 2-succinyl-6-hydroxy-2,4-cyclohexadiene-1-carboxylate synthase, EC 4.2.99.20
   2-Succinyl-5-enolpyruvyl-6-hydroxy-3-cyclohexene-1-carboxylate -> Pyruvate + SHCHC  (cytosol)
   Genes: 1598_._318_._peg_._1895

5. (1R,6R)-6-hydroxy-2-succinylcyclohexa-2,4-diene-1-carboxylate hydrolyase (2-succinylbenzoate-forming), EC 4.2.1.113
   SHCHC -> H2O + Succinylbenzoate  (cytosol)
   Genes: 1598_._318_._peg_._1293 or 1598_._318_._peg_._1891 or 1598_._318_._peg_._2031

6. O-Succinylbenzoate:CoA ligase (AMP-forming), EC 6.2.1.26
   ATP + CoA + Succinylbenzoate -> PPi + AMP + H+ + Succinylbenzoyl-CoA  (cytosol)
   Genes: 1598_._318_._peg_._2178

7. 4-(2-carboxyphenyl)-4-oxobutanoyl-CoA dehydratase (cyclizing), EC 4.1.3.36
   H+ + Succinylbenzoyl-CoA -> H2O + 1,4-Dihydroxy-2-naphthoyl-CoA  (cytosol)
   Genes: 1598_._318_._peg_._2177

8. all-trans-octaprenyl-diphosphate:4-hydroxybenzoate 3-octaprenyltransferase, EC 2.5.1.-, 2.5.1.39
   4-Hydroxybenzoate + Farnesylfarnesylgeraniol -> PPi + H+ + 3-Octaprenyl-4-hydroxybenzoate  (cytosol)

9. 3-octaprenyl-4-hydroxybenzoate carboxy-lyase, EC 4.1.1.-
   H+ + 3-Octaprenyl-4-hydroxybenzoate -> CO2 + 2-Octaprenylphenol  (cytosol)

10. S-adenosyl-L-methionine:3-(all-trans-octaprenyl)benzene-1,2-diol 2-O-methyltransferase, EC 2.1.1.222
   S-Adenosyl-L-methionine + 2-Octaprenyl-6-hydroxyphenol -> S-Adenosyl-homocysteine + H+ + 2-Octaprenyl-6-methoxyphenol  (cytosol)

11. rxn03397_c, EC 2.1.1.201
   S-Adenosyl-L-methionine + 2-Octaprenyl-6-methoxy-1,4-benzoquinone -> S-Adenosyl-homocysteine + H+ + 2-Octaprenyl-3-methyl-6-methoxy-1,4-benzoquinone  (cytosol)

12. 2-Octaprenyl-3-methyl-6-methoxy-1,4-benzoquinone ,NADPH2:oxygen oxidoreductase, EC 1.14.13.-
   NADPH + O2 + H+ + 2-Octaprenyl-3-methyl-6-methoxy-1,4-benzoquinone -> H2O + NADP + 2-Octaprenyl-3-methyl-5-hydroxy-6-methoxy-1,4-benzoquinone  (cytosol)

13. 3-demethylubiquinone-9 3-o-methyltransferase, EC 2.1.1.64
   S-Adenosyl-L-methionine + 2-Octaprenyl-3-methyl-5-hydroxy-6-methoxy-1,4-benzoquinone -> S-Adenosyl-homocysteine + H+ + Ubiquinone-8  (cytosol)